Monobactam biosynthesis - Candidatus Portiera aleyrodidarum AD-CAI
KEGG pathway plc00261
Organism: Candidatus Portiera aleyrodidarum AD-CAI (Prokaryotes > Bacteria > other Gammaproteobacteria > Portiera)
Genes are placed on KEGG's reference pathway by orthology. The organism may not use every step.
Class: Metabolism > Biosynthesis of other secondary metabolites

Monobactams are beta-lactam antibiotics containing a monocyclic beta-lactam nucleus, which is structurally different from penicillin and cephalosporin core structures with another fused ring. This diagram shows biosynthesis of nocardicin A, a naturally occurring monobactam, via the pentapeptide formed by condensation of L-4-hydroxyphenylglycine (L-pHPG), L-arginine and L-serine. Other naturally occurring monobactams are also shown but the biosynthetic pathway is not yet fully characterized. Sulfazecin and other 3-aminomonobactamic acid derivatives are derived from serine or threonine, and tabtoxinine-beta-lactam is a phytotoxin. Aztreonam, a synthetic monobactam originally isolated as SQ 26,180 from Chromobacterium violaceum, is the first clinically used monobactam.

## Reactions
L-Aspartate => 4-Phospho-L-aspartate. ATP + L-Aspartate <=> ADP + 4-Phospho-L-aspartate (R00480, EC 2.7.2.4). Catalysed by aspartate kinase: lysC (PAD_199).
Pyruvate + L-Aspartate 4-semialdehyde => (2S,4S)-4-Hydroxy-2,3,4,5-tetrahydrodipicolinate. L-Aspartate 4-semialdehyde + Pyruvate <=> (2S,4S)-4-Hydroxy-2,3,4,5-tetrahydrodipicolinate + H2O (R10147, EC 4.3.3.7). Catalysed by 4-hydroxy-tetrahydrodipicolinate synthase: dapA (PAD_174).
(2S,4S)-4-Hydroxy-2,3,4,5-tetrahydrodipicolinate => 2,3,4,5-Tetrahydrodipicolinate. 2,3,4,5-Tetrahydrodipicolinate + NAD+ + H2O <=> (2S,4S)-4-Hydroxy-2,3,4,5-tetrahydrodipicolinate + NADH + H+ (R04198, EC 1.17.1.8). Catalysed by 4-hydroxy-tetrahydrodipicolinate reductase: dapB (PAD_014).
(2S,4S)-4-Hydroxy-2,3,4,5-tetrahydrodipicolinate => 2,3,4,5-Tetrahydrodipicolinate. 2,3,4,5-Tetrahydrodipicolinate + NADP+ + H2O <=> (2S,4S)-4-Hydroxy-2,3,4,5-tetrahydrodipicolinate + NADPH + H+ (R04199, EC 1.17.1.8). Catalysed by 4-hydroxy-tetrahydrodipicolinate reductase: dapB.

## Other genes on the map
asd (PAD_048): Aspartate-semialdehyde dehydrogenase [K00133; EC 1.2.1.11]
